One subsystem of bin_009 (David-Lee86/min-com-choc), a genome-scale metabolic model of an organism or community that the file does not name: 5 reactions and 7 genes.

reaction | equation | compartment | EC | gene rule | PMID
D-Ribulose-5-phosphate 3-epimerase | D-ribulose 5-phosphate <=> D-xylulose 5-phosphate | cytosol | - | bin_009_contig1_156061_156558_- | -
D-Fructose 6-phosphate:D-glyceraldehyde-3-phosphate glycolaldehyde transferase | D-erythrose 4-phosphate + D-xylulose 5-phosphate <=> β-D-fructofuranose 6-phosphate + D-glyceraldehyde 3-phosphate | cytosol | - | (bin_009_contig4_50271_50702_-) or (bin_009_contig3_26198_28195_+) or (bin_009_contig4_50513_52255_-) | -
Sedoheptulose-7-phosphate:D-glyceraldehyde-3-phosphate | D-sedoheptulose 7-phosphate + D-glyceraldehyde 3-phosphate <=> β-D-fructofuranose 6-phosphate + D-erythrose 4-phosphate | cytosol | - | bin_009_contig3_28293_31148_+ | -
Sedoheptulose-7-phosphate:D-glyceraldehyde-3-phosphate | D-sedoheptulose 7-phosphate + D-glyceraldehyde 3-phosphate <=> D-ribose 5-phosphate + D-xylulose 5-phosphate | cytosol | - | (bin_009_contig4_50271_50702_-) or (bin_009_contig3_26198_28195_+) or (bin_009_contig4_50513_52255_-) | -
D-Ribose-5-phosphate ketol-isomerase | D-ribose 5-phosphate <=> D-ribulose 5-phosphate | cytosol | - | (bin_009_contig3_34821_35258_+) or (bin_009_contig3_34090_34815_+) | -

Subsystem: pentose phosphate pathway (non-oxidative branch)